One subsystem of EMBL GEMs Gordonia terrae 3612, a genome-scale metabolic model of Gordonia terrae 3612: 3 reactions.
The model file names no subsystems; reactions are grouped by the subsystem or pathway that their identifiers have in BiGG, VMH, KEGG or MetaCyc, so a group may be only a fragment of its pathway.

1. Galactose 1 phosphate uridylyltransferase, EC 2.7.7.64
   Alpha-D-Galactose 1-phosphate + H+ + UTP ⇌ Diphosphate + UDPgalactose  (cytosol)

2. Beta-glucuronidase (tryptophanyl)
   H2O + Tryptophanyl-beta-D-glucuronide → D-Glucuronate + H+ + L-Tryptophan  (cytosol)

3. Glucuronosyltransferase (tryptophanyl)
   L-Tryptophan + UDP-D-glucuronate ⇌ UDP + Tryptophanyl-beta-D-glucuronide  (cytosol)

Subsystem: Galactose metabolism